Fatty acid elongation in Bacteroidales bacterium UBA1745
Subsystem of 1950427.0 (lanl/friendlyNets), a genome-scale metabolic model of Bacteroidales bacterium UBA1745. It holds 11 reactions and 2 genes.
The model file names no subsystems; reactions are grouped by the subsystem or pathway that their identifiers have in BiGG, VMH, KEGG or MetaCyc, so a group may be only a fragment of its pathway.

1. (S)-3-Hydroxyhexadecanoyl-CoA:NAD+ oxidoreductase, EC 1.1.1.211, 1.1.1.35
   NAD + (S)-3-Hydroxyhexadecanoyl-CoA ⇌ NADH + 3-Oxopalmitoyl-CoA + H+  (cytosol)
   Genes: MDA3822263.1

2. myristoyl-CoA:acetylCoA C-myristoyltransferase, EC 2.3.1.155, 2.3.1.16
   Myristoyl-CoA + Acetyl-CoA ⇌ CoA + 3-Oxopalmitoyl-CoA  (cytosol)
   Genes: MDA3822261.1

3. Hexanoyl-CoA:acetyl-CoA C-acyltransferase, EC 2.3.1.16
   Hexanoyl-CoA + Acetyl-CoA ⇌ 3-Oxooctanoyl-CoA + CoA  (cytosol)
   Genes: MDA3822261.1

4. (S)-Hydroxyoctanoyl-CoA:NAD+ oxidoreductase, EC 1.1.1.211, 1.1.1.35
   (S)-Hydroxyoctanoyl-CoA + NAD ⇌ NADH + H+ + 3-Oxooctanoyl-CoA  (cytosol)
   Genes: MDA3822263.1

5. (S)-3-Hydroxytetradecanoyl-CoA:NAD+ oxidoreductase, EC 1.1.1.211, 1.1.1.35
   (S)-3-Hydroxytetradecanoyl-CoA + NAD ⇌ 3-Oxotetradecanoyl-CoA + NADH + H+  (cytosol)
   Genes: MDA3822263.1

6. (S)-Hydroxydecanoyl-CoA:NAD+ oxidoreductase, EC 1.1.1.211, 1.1.1.35
   (S)-Hydroxydecanoyl-CoA + NAD ⇌ 3-Oxodecanoyl-CoA + NADH + H+  (cytosol)
   Genes: MDA3822263.1

7. Octanoyl-CoA:acetyl-CoA C-acyltransferase, EC 2.3.1.16
   Acetyl-CoA + Octanoyl-CoA ⇌ CoA + 3-Oxodecanoyl-CoA  (cytosol)
   Genes: MDA3822261.1

8. Decanoyl-CoA:acetyl-CoA C-acyltransferase, EC 2.3.1.16
   Acetyl-CoA + Decanoyl-CoA ⇌ 3-Oxododecanoyl-CoA + CoA  (cytosol)
   Genes: MDA3822261.1

9. (S)-3-Hydroxydodecanoyl-CoA:NAD+ oxidoreductase, EC 1.1.1.211, 1.1.1.35
   (S)-3-Hydroxydodecanoyl-CoA + NAD ⇌ NADH + H+ + 3-Oxododecanoyl-CoA  (cytosol)
   Genes: MDA3822263.1

10. (S)-Hydroxyhexanoyl-CoA:NAD+ oxidoreductase, EC 1.1.1.211, 1.1.1.35
   (S)-Hydroxyhexanoyl-CoA + NAD ⇌ 3-Oxohexanoyl-CoA + NADH + H+  (cytosol)
   Genes: MDA3822263.1

11. butanoyl-CoA:acetyl-CoA C-butanoyltransferase, EC 2.3.1.16, 2.3.1.9
   Acetyl-CoA + Butyryl-CoA ⇌ CoA + 3-Oxohexanoyl-CoA  (cytosol)
   Genes: MDA3822261.1

Genes: MDA3822263.1, MDA3822261.1